Inositol phosphate metabolism - Lacticaseibacillus paracasei W56
KEGG pathway lcw00562
Organism: Lacticaseibacillus paracasei W56 (Prokaryotes > Bacteria > Bacilli > Lacticaseibacillus)
Derived from the reference map by orthology, which does not show that the pathway is active here.
Class: Metabolism > Carbohydrate metabolism

Reactions
  1D-myo-Inositol 3-phosphate => myo-Inositol. 1D-myo-Inositol 3-phosphate + H2O <=> myo-Inositol + Orthophosphate (R01187, EC 3.1.3.25). Catalysed by myo-inositol-1(or 4)-monophosphatase: BN194_15140.
  Inositol 1-phosphate => myo-Inositol. Inositol 1-phosphate + H2O <=> myo-Inositol + Orthophosphate (R01185, EC 3.1.3.25). Catalysed by myo-inositol-1(or 4)-monophosphatase: BN194_15140.
  myo-Inositol <=> 2,4,6/3,5-Pentahydroxycyclohexanone. myo-Inositol + NAD+ <=> 2,4,6/3,5-Pentahydroxycyclohexanone + NADH + H+ (R01183, EC 1.1.1.18). Catalysed by myo-inositol 2-dehydrogenase / D-chiro-inositol 1-dehydrogenase: iolG (BN194_02270), yrbE (BN194_02280).
  2,4,6/3,5-Pentahydroxycyclohexanone <=> 3D-3,5/4-Trihydroxycyclohexane-1,2-dione. 2,4,6/3,5-Pentahydroxycyclohexanone <=> 3D-3,5/4-Trihydroxycyclohexane-1,2-dione + H2O (R02782, EC 4.2.1.44). Catalysed by inosose dehydratase: iolE (BN194_02290).
  3D-3,5/4-Trihydroxycyclohexane-1,2-dione => 5-Deoxy-D-glucuronate. 3D-3,5/4-Trihydroxycyclohexane-1,2-dione + H2O <=> 5-Deoxy-D-glucuronate (R08603, EC 3.7.1.22). Catalysed by 3D-(3,5/4)-trihydroxycyclohexane-1,2-dione acylhydrolase (decyclizing): iolD (BN194_02260).
  5-Deoxy-D-glucuronate <=> 2-Deoxy-5-keto-D-gluconic acid (R08503, EC 5.3.1.30). Catalysed by 5-deoxy-glucuronate isomerase: iolB (BN194_02240).
  2-Deoxy-5-keto-D-gluconic acid => 2-Deoxy-5-keto-D-gluconic acid 6-phosphate. 2-Deoxy-5-keto-D-gluconic acid + ATP <=> 2-Deoxy-5-keto-D-gluconic acid 6-phosphate + ADP (R05661, EC 2.7.1.92). Catalysed by 5-dehydro-2-deoxygluconokinase: iolC (BN194_02250).
  2-Deoxy-5-keto-D-gluconic acid 6-phosphate => Glycerone phosphate + 3-Oxopropanoate. 2-Deoxy-5-keto-D-gluconic acid 6-phosphate <=> 3-Oxopropanoate + Glycerone phosphate (R05378, EC 4.1.2.29). Catalysed by 6-phospho-5-dehydro-2-deoxy-D-gluconate aldolase: iolJ (BN194_02300).
  3-Oxopropanoate => Acetyl-CoA. 3-Oxopropanoate + CoA + NAD+ <=> Acetyl-CoA + CO2 + NADH + H+ (R00705, EC 1.2.1.18, 1.2.1.27). Catalysed by malonate-semialdehyde dehydrogenase (acetylating) / methylmalonate-semialdehyde dehydrogenase: iolA (BN194_02230).
  3-Oxopropanoate => Acetyl-CoA. 3-Oxopropanoate + CoA + NADP+ <=> Acetyl-CoA + CO2 + NADPH + H+ (R00706, EC 1.2.1.18). Catalysed by malonate-semialdehyde dehydrogenase (acetylating) / methylmalonate-semialdehyde dehydrogenase: iolA.
  Glycerone phosphate => D-Glyceraldehyde 3-phosphate. D-Glyceraldehyde 3-phosphate <=> Glycerone phosphate (R01015, EC 5.3.1.1). Catalysed by triosephosphate isomerase (TIM): tpiA (BN194_11030).
  myo-Inositol 4-phosphate => myo-Inositol. myo-Inositol 4-phosphate + H2O <=> myo-Inositol + Orthophosphate (R01186, EC 3.1.3.25). Catalysed by myo-inositol-1(or 4)-monophosphatase: BN194_15140.
  1D-chiro-Inositol <=> 1-Keto-D-chiro-inositol. 1D-chiro-Inositol + NAD+ <=> 1-Keto-D-chiro-inositol + NADH + H+ (R09951, EC 1.1.1.369). Catalysed by myo-inositol 2-dehydrogenase / D-chiro-inositol 1-dehydrogenase: iolG, yrbE.
